De Novo Triacylglycerol Biosynthesis TG(a-25:0/i-21:0/i-18:0) (PW148928)

Organism: Mus musculus
Category: Metabolic
Propagated by homology from PW040446

Description
A triglyceride (TG, triacylglycerol, TAG, or triacylglyceride) is an ester derived from glycerol and three fatty acids. Triglycerides are the main constituents of body fat in humans and other animals, as well as vegetable fat. They are also present in the blood to enable the bidirectional transference of adipose fat and blood glucose from the liver, and are a major component of human skin oils. (Wikipedia) De novo biosynthesis of triglycerides is also known as the phosphatidic acid pathway, and it is mainly associated with the liver and adipose tissue. All membrane-localized enzymes are coloured dark green in the image. First, dihydroxyacetone phosphate (or glycerone phosphate) from glycolysis is used by the cytosolic enzyme glycerol-3-phosphate dehydrogenase [NAD(+)] to synthesize sn-glycerol 3-phosphate. Second, the mitochondrial outer membrane enzyme glycerol-3-phosphate acyltransferase esterifies an acyl-group to the sn-1 position of sn-glycerol 3-phosphate to form 1-acyl-sn-glycerol 3-phosphate (lysophosphatidic acid or LPA). The next three steps are localized to the endoplasmic reticulum membrane. The enzyme 1-acyl-sn-glycerol-3-phosphate acyltransferase converts LPA into phosphatidic acid (1,2-diacyl-sn-glycerol 3-phosphate) by esterifying an acyl-group to the sn-2 position of the glycerol backbone. Next, magnesium-dependent phosphatidate phosphatase catalyzes the conversion of phosphatidic acid into diacylglycerol. Last, the enzyme diacylglycerol O-acyltransferase synthesizes triacylglycerol from diacylglycerol and a fatty acyl-CoA.

Reactions among these elements
1. Dihydroxyacetone phosphate + NADH => Glycerol 3-phosphate + NAD; enzyme: Glycerol-3-phosphate dehydrogenase [NAD(+)], cytoplasmic (Gpd1)
2. Anteisopentacosanoyl-CoA + Glycerol 3-phosphate => Coenzyme A + LysoPA(a-25:0/0:0); enzyme: Glycerol-3-phosphate acyltransferase (Gpam)
3. LysoPA(a-25:0/0:0) + Isoheneicosanoyl-CoA => Coenzyme A + PA(a-25:0/i-21:0); enzyme: 1-Acyl-sn-glycerol-3-phosphate acyltransferase (Agpat2)
4. PA(a-25:0/i-21:0) + Water => DG(a-25:0/i-21:0/0:0) + Phosphate; enzyme: Phosphatidate phosphatase (Lpin1)
5. DG(a-25:0/i-21:0/0:0) + Isooctadecanoyl-CoA => TG(a-25:0/i-21:0/i-18:0) + Coenzyme A; enzyme: Diacylglycerol O-acyltransferase

Proteins
Glycerol-3-phosphate dehydrogenase [NAD(+)], cytoplasmic (Gpd1, P13707)

Metabolites
Anteisopentacosanoyl-CoA; Coenzyme A; DG(a-25:0/i-21:0/0:0); Dihydroxyacetone phosphate; Glycerol 3-phosphate; Hydrogen Ion; Isoheneicosanoyl-CoA; Isooctadecanoyl-CoA; LysoPA(a-25:0/0:0); NAD; NADH; PA(a-25:0/i-21:0); Phosphate; TG(a-25:0/i-21:0/i-18:0); Water